A KEGG organism pathway
Organism: Ehrlichia chaffeensis Wakulla (Prokaryotes > Bacteria > Alphaproteobacteria > Ehrlichia)
The steps and any description are KEGG's general ones. This genome's genes are matched to them by orthology.

Reactions:
- L-Selenomethionine => Selenomethionyl-tRNA(Met). ATP + L-Selenomethionine + tRNA(Met) <=> AMP + Diphosphate + Selenomethionyl-tRNA(Met) (R04773, EC 6.1.1.10). Catalysed by methionyl-tRNA synthetase: metG (ECHWAK_0164).
- Selenite => Hydrogen selenide. Hydrogen selenide + 3 NADP+ + 3 H2O <=> Selenite + 3 NADPH + 5 H+ (R03596, EC 1.8.1.9). Catalysed by thioredoxin reductase (NADPH): trxB (ECHWAK_0398), ECHWAK_0478.
- Methylselenic acid => Methaneselenol. 2 NADPH + 2 H+ + Methylselenic acid <=> 2 NADP+ + 2 H2O + Methaneselenol (R09372, EC 1.8.1.9). Catalysed by thioredoxin reductase (NADPH): trxB, ECHWAK_0478.

The pathway described above: Selenocompound metabolism - Ehrlichia chaffeensis Wakulla
KEGG pathway echw00450
Class: Metabolism > Metabolism of other amino acids
